One subsystem of 434924.5 (emmamglass/Bacterial_Pathogens_GENRE_Database), a genome-scale metabolic model of Coxiella burnetii CbuK_Q154: 9 reactions and 12 genes.
The model file names no subsystems; reactions are grouped by the subsystem or pathway that their identifiers have in BiGG, VMH, KEGG or MetaCyc, so a group may be only a fragment of its pathway.
Gene identifiers with a prefix, such as cbu:CBU_1709, appear to be sequence matches in KEGG and can belong to other species.

- tetrahydrodipicolinate + NAD <-> Dihydrodipicolinate + NADH + H+ in the cytosol. (S)-2,3,4,5-tetrahydropyridine-2,6-dicarboxylate:NAD(P)+ oxidoreductase (EC 1.3.1.26), encoded by cbu:CBU_1709.
- NADP + tetrahydrodipicolinate <-> NADPH + H+ + Dihydrodipicolinate in the cytosol. (S)-2,3,4,5-tetrahydropyridine-2,6-dicarboxylate:NAD(P)+ oxidoreductase (EC 1.3.1.26), encoded by cbu:CBU_1709.
- N-Succinyl-L-2,6-diaminopimelate + H2O <-> LL-2,6-Diaminopimelate + Succinate in the cytosol. N-Succinyl-LL-2,6-diaminoheptanedioate amidohydrolase (EC 3.5.1.18), encoded by cbu:CBU_0666 or ste:STER_1083.
- LL-2,6-Diaminopimelate <-> meso-2,6-Diaminopimelate in the cytosol. DAPE (EC 5.1.1.7), encoded by cbu:CBU_1970.
- meso-2,6-Diaminopimelate + UDP-N-acetylmuramoyl-L-alanyl-D-glutamate + ATP -> UDP-N-acetylmuramoyl-L-alanyl-D-gamma-glutamyl-meso-2-6-diaminopimelate + ADP + Phosphate + H+ in the cytosol. Udp-N-Acetylmuramoyl-L-Alanyl-D-Glutamate:(L)-Meso-2,6-Diaminoheptanedioate Gamma-Ligase (Adp-Forming) (EC 6.3.2.13), encoded by cbu:CBU_0123.
- Ala-Ala + UDP-N-acetylmuramoyl-L-alanyl-D-gamma-glutamyl-meso-2-6-diaminopimelate + ATP <-> ADP + UDP-N-acetylmuramoyl-L-alanyl-D-glutamyl-6-carboxy-L-lysyl-D-alanyl- D-alanine + Phosphate + H+ in the cytosol. UDP-N-acetylmuramoyl-L-alanyl-D-glutamyl-meso-2,6-diaminopimeloyl-D-alanyl-D-alanine synthetase (EC 6.3.2.10, 6.3.2.15), encoded by net:Neut_0908 or hmo:HM1_1592 or halk:CUU95_12670 or cbc:CbuK_1927.
- H+ + meso-2,6-Diaminopimelate -> CO2 + L-Lysine in the cytosol. DAP-decarboxylase (EC 4.1.1.20), encoded by pxl:BS614_06270.
- L-2-Aminoadipate + 2-Oxoglutarate <-> L-Glutamate + 2-Oxoadipate in the cytosol. 2-Aminoadipic Aminotransferase (EC 2.6.1.39), encoded by scd:Spica_0930.
- H2O + Succinyl-CoA + tetrahydrodipicolinate <-> N-Succinyl-L-2-amino-6-oxopimelate + CoA in the cytosol. Succinyl-Coa:2,3,4,5-Tetrahydropyridine-2,6-Dicarboxylate N-Succinyltransferase (EC 2.3.1.117), encoded by cbc:CbuK_1591.

Genes: net:Neut_0908, hmo:HM1_1592, halk:CUU95_12670, cbc:CbuK_1927, cbu:CBU_0123, cbu:CBU_1709, cbu:CBU_0666, ste:STER_1083, scd:Spica_0930, cbc:CbuK_1591, pxl:BS614_06270, cbu:CBU_1970

Subsystem: Lysine biosynthesis